One subsystem of Gut microbiome atlas model msp_1102, a genome-scale metabolic model of Firmicutes bacterium CAG:552 (metagenomic species pangenome msp_1102): 6 reactions.
The model file names no subsystems; reactions are grouped by the subsystem or pathway that their identifiers have in BiGG, VMH, KEGG or MetaCyc, so a group may be only a fragment of its pathway.

1. beta-D-Glucoside glucohydrolase, EC 3.2.1.21
   H2O + CELB → 2 beta-D-Glucose  (cytosol)

2. 1,4-beta-D-Glucan glucohydrolase, EC 3.2.1.74, 3.2.1.21
   H2O + CELB → 2 D-Glucose  (cytosol)

3. 1,4-alpha-D-Glucan:orthophosphate alpha-D-glucosyltransferase, EC 2.4.1.1
   Phosphate + H+ + Starch ⇌ Glucose-1-phosphate + Amylose  (cytosol)

4. ATP:alpha-D-glucose-1-phosphate adenyltransferase, EC 2.7.7.27
   ATP + Glucose-1-phosphate ⇌ PPi + ADPglucose  (cytosol)

5. D-Glucoside glucohydrolase, EC 3.2.1.21
   H2O + D-Glucoside → D-Glucose + ROH  (cytosol)

6. 1,4-alpha-D-Glucan maltohydrolase, EC 3.2.1.2
   Starch → 4 D-Glucose + Maltose  (cytosol)

Subsystem: Starch and sucrose metabolism